beta-Alanine metabolism in Idiomarina loihiensis (strain ATCC BAA-735 / DSM 15497 / L2-TR)
Subsystem of Path2Models BMID000000141347, a genome-scale metabolic model of Idiomarina loihiensis (strain ATCC BAA-735 / DSM 15497 / L2-TR). It holds 7 reactions and 8 genes.
The model assigns no subsystems; reactions are grouped by the KEGG pathway of their KEGG reaction, so a group may be only a fragment of its pathway. Arrows are two-way because the pipeline did not curate directions.

1. 4-aminobutanal:NAD+ 1-oxidoreductase, EC 1.2.1.-, 1.2.1.19, 1.2.1.3
   H2O + 4-ammoniobutanal + NAD(+) <=> 2 H(+) + NADH(2-) + 4-aminobutanoate  (intracellular)
   Genes: IL_RS10245

2. 3-Oxopropanoate:NAD+ oxidoreductase (decarboxylating, CoA-acetylating), EC 1.2.1.-, 1.2.1.18, 1.2.1.27
   CoA + 3-oxopropanoate + NAD(+) <=> NADH(2-) + CO(2) + acetyl-CoA(4-)  (intracellular)
   Genes: IL_RS04430 or MetaCyc_GI0U_870_MONOMER

3. 3-Oxopropanoate:NADP+ oxidoreductase (decarboxylating, CoA-acetylating), EC 1.2.1.-, 1.2.1.18
   CO(2) + acetyl-CoA(4-) + NADPH <=> CoA + 3-oxopropanoate + NADP(+)  (intracellular)
   Genes: IL_RS04430

4. L-aspartate 1-carboxy-lyase (beta-alanine-forming), EC 4.1.1.11, 4.1.1.15
   H(+) + L-aspartate(1-) <=> CO(2) + beta-alanine zwitterion  (intracellular)
   Genes: panP

5. (R)-Pantoate:beta-alanine ligase (AMP-forming), EC 6.3.2.1
   H(+) + diphosphate(3-) + AMP + (R)-pantothenate <=> beta-alanine zwitterion + ATP + (R)-pantoate  (intracellular)
   Genes: panC

6. 3-aminopropanal:NAD+ oxidoreductase, EC 1.2.1.-, 1.2.1.19, 1.2.1.3, 1.2.1.5, 1.2.1.8
   H2O + 3-ammoniopropanal + NAD(+) <=> 2 H(+) + NADH(2-) + beta-alanine zwitterion  (intracellular)
   Genes: IL_RS10245

7. 3-Hydroxypropionyl-CoA hydro-lyase, EC 4.2.1.116, 4.2.1.17
   H2O + acryloyl-CoA(4-) <=> 3-hydroxypropanoyl-CoA(4-)  (intracellular)
   Genes: fadB or fadJ or MetaCyc_GI0U_1066_MONOMER